4-nitrophenol degradation II in an organism or community that the file does not name
Subsystem of ecoli_k12-draft (kshitijtandon/fisabio-gapseq-workshop), a genome-scale metabolic model of an organism or community that the file does not name. It holds 4 reactions and 9 genes.

- H+ + NADH + Maleylacetate => NAD + 3-Oxoadipate in the cytosol. 3-oxoadipate:NAD+ oxidoreductase (EC 1.3.1.32), encoded by NP_414846.1 or NP_415816.1 or NP_415903.4 or NP_415933.1 or NP_415961.1 or NP_416042.2 or NP_417147.1 or NP_418045.4.
- H+ + NADPH + Maleylacetate => NADP + 3-Oxoadipate in the cytosol. 3-oxoadipate:NADP+ oxidoreductase (EC 1.3.1.32), encoded by NP_414846.1 or NP_415816.1 or NP_415903.4 or NP_415933.1 or NP_415961.1 or NP_416042.2 or NP_417147.1 or NP_418045.4.
- 2 H+ + NADH + Hydroxybenzoquinone => NAD + Hydroxyquinol in the cytosol. 1,2,4-trihydroxybenzene:NAD oxidoreductase (EC 1.6.5.7), encoded by NP_415524.1.
- H+ + NADH + 5-Methylmaleylacetate => NAD + 2-Methyl-3-oxoadipate in the cytosol. maleylacetate reductase (EC 1.3.1.32), encoded by NP_414846.1 or NP_415816.1 or NP_415903.4 or NP_415933.1 or NP_415961.1 or NP_416042.2 or NP_417147.1 or NP_418045.4.

Genes: NP_414846.1, NP_415816.1, NP_415903.4, NP_415933.1, NP_415961.1, NP_416042.2, NP_417147.1, NP_418045.4, NP_415524.1